One subsystem of KBase model GCF_001262715.1, a genome-scale metabolic model of Spiroplasma turonicum: 6 reactions and 2 genes.
The model file names no subsystems; reactions are grouped by the subsystem or pathway that their identifiers have in BiGG, VMH, KEGG or MetaCyc, so a group may be only a fragment of its pathway.

reaction | equation | compartment | EC | gene rule | PMID
Undecaprenyl-diphospho-N-acetylmuramoyl-(N-acetylglucosamine)-L-alanyl-gamma-D-glutamyl-L-lysyl-D-alanyl-D-alanine:ammonia ligase (ADP-forming) | ATP + NH3 + Undecaprenyl-diphospho-N-acetylmuramoyl-(N-acetylglucosamine)-L-alanyl-gamma-D-glutamyl-L-lysyl-D-alanyl-D-alanine => ADP + Phosphate + H+ + Undecaprenyl-diphospho-N-acetylmuramoyl-(N-acetylglucosamine)-L-alanyl-D-isoglutaminyl-L-lysyl-D-alanyl-D-alanine | cytosol | 6.3.5.- | STURON_RS03965 | -
Undecaprenyl-diphosphate phosphohydrolase | H2O + Bactoprenyl diphosphate => Phosphate + 2 H+ + Undecaprenylphosphate | cytosol | 3.6.1.27 | - | -
UDPMurAc(oyl-L-Ala-D-gamma-Glu-L-Lys-D-Ala-D-Ala):undecaprenyl-phosphate phospho-N-acetylmuramoyl-pentapeptide-transferase | Undecaprenylphosphate + UDPMurAc(oyl-L-Ala-D-gamma-Glu-L-Lys-D-Ala-D-Ala) <=> UMP + MurAc(oyl-L-Ala-D-gamma-Glu-L-Lys-D-Ala-D-Ala)-diphospho- undecaprenol | cytosol | 2.7.8.13 | STURON_RS03935 | -
UDP-N-acetylmuramoyl-L-alanyl-gamma-D-glutamyl-meso-2,6-diaminopimeloyl-D-alanyl-D-alanine:undecaprenyl-phosphate phospho-N-acetylmuramoyl-pentapeptide-transferase | Undecaprenylphosphate + UDP-N-acetylmuramoyl-L-alanyl-D-glutamyl-6-carboxy-L-lysyl-D-alanyl- D-alanine <=> UMP + Undecaprenyl-diphospho-N-acetylmuramoyl-L-alanyl-D-glutamyl-meso-2-6-diaminopimeloyl-D-alanyl-D-alanine | cytosol | 2.7.8.13 | STURON_RS03935 | -
UDP-N-acetyl-D-glucosamine:undecaprenyl-diphospho-N-acetylmuramoyl-L-alanyl-gamma-D-glutamyl-meso-2,6-diaminopimeloyl-D-alanyl-D-alanine 4-beta-N-acetylglucosaminlytransferase | UDP-N-acetylglucosamine + Undecaprenyl-diphospho-N-acetylmuramoyl-L-alanyl-D-glutamyl-meso-2-6-diaminopimeloyl-D-alanyl-D-alanine => UDP + Undecaprenyl-diphospho-N-acetylmuramoyl--N-acetylglucosamine-L-ala-D-glu-meso-2-6-diaminopimeloyl-D-ala-D-ala | cytosol | 2.4.1.227 | - | -
Undecaprenyl-diphospho-N-acetylmuramoyl-(N-acetylglucosamine)- | ATP + NH3 + Undecaprenyl-diphospho-N-acetylmuramoyl--N-acetylglucosamine-L-ala-D-glu-meso-2-6-diaminopimeloyl-D-ala-D-ala => ADP + Phosphate + H+ + Undecaprenyl-diphospho-N-acetylmuramoyl-(N-acetylglucosamine)-L-alanyl-D-glutaminyl-meso-2,6-diaminopimeloyl-D-alanyl-D-alanine | cytosol | 6.3.1.2 | STURON_RS03965 | -

Genes: STURON_RS03935, STURON_RS03965

Subsystem: Peptidoglycan biosynthesis